Microbial metabolism in diverse environments - Staphylococcus aureus subsp. aureus ED133
KEGG pathway sue01120
Organism: Staphylococcus aureus subsp. aureus ED133 (Prokaryotes > Bacteria > Bacilli > Staphylococcus)
Projected from a reference pathway through KEGG orthologs, so not all of it need apply to this organism.
Class: Pathway map

## Pentose phosphate pathway (Pentose phosphate cycle) (module M00004, complete in this genome)
(1) beta-D-Glucose 6-phosphate <=> D-Glucono-1,5-lactone 6-phosphate. beta-D-Glucose 6-phosphate + NADP+ <=> D-Glucono-1,5-lactone 6-phosphate + NADPH + H+ (R02736, EC 1.1.1.363, 1.1.1.49). Catalysed by glucose-6-phosphate 1-dehydrogenase: zwf (SAOV_1507). Alternatively: beta-D-Glucose 6-phosphate + NAD+ <=> D-Glucono-1,5-lactone 6-phosphate + NADH + H+ (R10907, EC 1.1.1.363). Catalysed by glucose-6-phosphate 1-dehydrogenase: zwf.
(2) D-Glucono-1,5-lactone 6-phosphate <=> 6-Phospho-D-gluconate. D-Glucono-1,5-lactone 6-phosphate + H2O <=> 6-Phospho-D-gluconate (R02035, EC 3.1.1.31). Catalysed by 6-phosphogluconolactonase: SAOV_2024.
(3) 6-Phospho-D-gluconate <=> D-Ribulose 5-phosphate. 6-Phospho-D-gluconate + NADP+ <=> D-Ribulose 5-phosphate + CO2 + NADPH + H+ (R01528, EC 1.1.1.44). Catalysed by 6-phosphogluconate dehydrogenase: gnd (SAOV_1512). Alternatively: 6-Phospho-D-gluconate + NAD+ <=> D-Ribulose 5-phosphate + CO2 + NADH + H+ (R10221, EC 1.1.1.343). Catalysed by 6-phosphogluconate dehydrogenase: gnd.
(4) D-Ribulose 5-phosphate <=> D-Xylulose 5-phosphate (R01529, EC 5.1.3.1). Catalysed by ribulose-phosphate 3-epimerase: SAOV_1225.
(5) From the product of step 3: D-Ribulose 5-phosphate <=> D-Ribose 5-phosphate. D-Ribose 5-phosphate <=> D-Ribulose 5-phosphate (R01056, EC 5.3.1.6). Catalysed by ribose 5-phosphate isomerase A: SAOV_2376c.
(6) D-Ribose 5-phosphate + D-Xylulose 5-phosphate <=> Sedoheptulose 7-phosphate + D-Glyceraldehyde 3-phosphate. Sedoheptulose 7-phosphate + D-Glyceraldehyde 3-phosphate <=> D-Ribose 5-phosphate + D-Xylulose 5-phosphate (R01641, EC 2.2.1.1). Catalysed by transketolase: SAOV_1355.
(7) Sedoheptulose 7-phosphate + D-Glyceraldehyde 3-phosphate <=> D-Erythrose 4-phosphate + D-Fructose 6-phosphate (R08575, EC 2.2.1.2). Catalysed by transaldolase: SAOV_1765.
(8) D-Erythrose 4-phosphate + D-Xylulose 5-phosphate <=> D-Fructose 6-phosphate + D-Glyceraldehyde 3-phosphate. D-Fructose 6-phosphate + D-Glyceraldehyde 3-phosphate <=> D-Erythrose 4-phosphate + D-Xylulose 5-phosphate (R01067, EC 2.2.1.1). Catalysed by transketolase: SAOV_1355.
(9) D-Fructose 6-phosphate <=> alpha-D-Glucose 6-phosphate. alpha-D-Glucose 6-phosphate <=> D-Fructose 6-phosphate (R13199, EC 5.3.1.9). Catalysed by glucose-6-phosphate isomerase: SAOV_0908.
(10) alpha-D-Glucose 6-phosphate <=> beta-D-Glucose 6-phosphate (R02739, EC 5.3.1.9). Catalysed by glucose-6-phosphate isomerase: SAOV_0908.

## Formaldehyde assimilation, ribulose monophosphate pathway (module M00345, complete in this genome)
(1) D-Ribulose 5-phosphate + Formaldehyde <=> D-arabino-Hex-3-ulose 6-phosphate (R05338, EC 4.1.2.43). Catalysed by 3-hexulose-6-phosphate synthase: SAOV_0605.
(2) D-arabino-Hex-3-ulose 6-phosphate <=> D-Fructose 6-phosphate (R05339, EC 5.3.1.27). Catalysed by 6-phospho-3-hexuloisomerase: SAOV_0606.
(3) D-Fructose 6-phosphate <=> D-Fructose 1,6-bisphosphate. ATP + D-Fructose 6-phosphate <=> ADP + D-Fructose 1,6-bisphosphate (R00756, EC 2.7.1.11). Catalysed by 6-phosphofructokinase 1: pfkA (SAOV_1686).
(4) D-Fructose 1,6-bisphosphate <=> D-Glyceraldehyde 3-phosphate. D-Fructose 1,6-bisphosphate <=> Glycerone phosphate + D-Glyceraldehyde 3-phosphate (R01068, EC 4.1.2.13). Catalysed by fructose-bisphosphate aldolase, class I: SAOV_2650; fructose-bisphosphate aldolase, class II: SAOV_2166c.

## Phosphate acetyltransferase-acetate kinase pathway, acetyl-CoA => acetate (module M00579, complete in this genome)
(1) Acetyl-CoA <=> Acetyl phosphate. Acetyl-CoA + Orthophosphate <=> CoA + Acetyl phosphate (R00230, EC 2.3.1.8). Catalysed by phosphate acetyltransferase: pta (SAOV_0622).
(2) Acetyl phosphate <=> Acetate. ATP + Acetate <=> ADP + Acetyl phosphate (R00315, EC 2.7.2.1). Catalysed by acetate kinase: ackA (SAOV_1698).

## Reductive pentose phosphate cycle (Calvin cycle) (module M00165, partly present)
(1) CO2 + D-Ribulose 1,5-bisphosphate <=> 3-Phospho-D-glycerate. Reaction R00024. No gene is listed for this step.
(2) 3-Phospho-D-glycerate <=> 3-Phospho-D-glyceroyl phosphate. ATP + 3-Phospho-D-glycerate <=> ADP + 3-Phospho-D-glyceroyl phosphate (R01512, EC 2.7.2.3). Catalysed by phosphoglycerate kinase: SAOV_0815.
(3) 3-Phospho-D-glyceroyl phosphate <=> D-Glyceraldehyde 3-phosphate. D-Glyceraldehyde 3-phosphate + Orthophosphate + NAD+ <=> 3-Phospho-D-glyceroyl phosphate + NADH + H+ (R01061, EC 1.2.1.12, 1.2.1.59). Catalysed by glyceraldehyde 3-phosphate dehydrogenase (phosphorylating): SAOV_0814; glyceraldehyde-3-phosphate dehydrogenase (NAD(P)+) (phosphorylating): gap_1 (SAOV_1675). Alternatively: D-Glyceraldehyde 3-phosphate + Orthophosphate + NADP+ <=> 3-Phospho-D-glyceroyl phosphate + NADPH + H+ (R01063, EC 1.2.1.59). Catalysed by glyceraldehyde-3-phosphate dehydrogenase (NAD(P)+) (phosphorylating): gap_1.
(4) D-Glyceraldehyde 3-phosphate <=> Glycerone phosphate (R01015, EC 5.3.1.1). Catalysed by triosephosphate isomerase (TIM): SAOV_0816.
(5) D-Glyceraldehyde 3-phosphate + Glycerone phosphate <=> D-Fructose 1,6-bisphosphate. Reaction R01068 (SAOV_2650, SAOV_2166c), as in step 4 of module M00345.
(6) D-Fructose 1,6-bisphosphate <=> D-Fructose 6-phosphate. D-Fructose 1,6-bisphosphate + H2O <=> D-Fructose 6-phosphate + Orthophosphate (R00762, EC 3.1.3.11). Catalysed by fructose-1,6-bisphosphatase III: SAOV_2560.
(7) D-Fructose 6-phosphate + D-Glyceraldehyde 3-phosphate <=> D-Erythrose 4-phosphate + D-Xylulose 5-phosphate. Reaction R01067 (SAOV_1355), as in step 8 of module M00004.
(8) D-Erythrose 4-phosphate + Glycerone phosphate <=> Sedoheptulose 1,7-bisphosphate. Sedoheptulose 1,7-bisphosphate <=> Glycerone phosphate + D-Erythrose 4-phosphate (R01829, EC 4.1.2.13). Catalysed by fructose-bisphosphate aldolase, class I: SAOV_2650; fructose-bisphosphate aldolase, class II: SAOV_2166c.
(9) From the product of step 7: D-Erythrose 4-phosphate + D-Fructose 6-phosphate <=> Sedoheptulose 7-phosphate + D-Glyceraldehyde 3-phosphate. Reaction R08575 (SAOV_1765), as in step 7 of module M00004.
(10) From the product of step 8: Sedoheptulose 1,7-bisphosphate <=> Sedoheptulose 7-phosphate. Reaction R01845. No gene is listed for this step.
(11) Sedoheptulose 7-phosphate + D-Glyceraldehyde 3-phosphate <=> D-Ribose 5-phosphate + D-Xylulose 5-phosphate. Reaction R01641 (SAOV_1355), as in step 6 of module M00004.
(12) D-Ribose 5-phosphate <=> D-Ribulose 5-phosphate. Reaction R01056 (SAOV_2376c), as in step 5 of module M00004.
(13) From the product of step 11: D-Xylulose 5-phosphate <=> D-Ribulose 5-phosphate. Reaction R01529 (SAOV_1225), as in step 4 of module M00004.
(14) D-Ribulose 5-phosphate <=> D-Ribulose 1,5-bisphosphate. Reaction R01523. No gene is listed for this step.

## Reductive citrate cycle (Arnon-Buchanan cycle) (module M00173, partly present)
(1) Acetyl-CoA <=> Pyruvate. 2 Reduced ferredoxin + Acetyl-CoA + CO2 + 2 H+ <=> 2 Oxidized ferredoxin + Pyruvate + CoA (R01196, EC 1.2.7.11). Catalysed by 2-oxoglutarate/2-oxoacid ferredoxin oxidoreductase subunit alpha: SAOV_1291; 2-oxoglutarate/2-oxoacid ferredoxin oxidoreductase subunit beta: SAOV_1292.
(2) Pyruvate <=> Phosphoenolpyruvate. Reaction R00199 or R00206. No gene is listed for this step.
(3) Phosphoenolpyruvate <=> Oxaloacetate. Reaction R00345. No gene is listed for this step.
  Alternative to steps 2-3: Pyruvate <=> Oxaloacetate. ATP + Pyruvate + HCO3- <=> ADP + Orthophosphate + Oxaloacetate (R00344, EC 6.4.1.1). Catalysed by pyruvate carboxylase: SAOV_1056.
(4) Oxaloacetate <=> (S)-Malate. Reaction R00342. No gene is listed for this step.
(5) (S)-Malate <=> Fumarate. (S)-Malate <=> Fumarate + H2O (R01082, EC 4.2.1.2). Catalysed by fumarate hydratase, class II: citG (SAOV_1848).
(6) Fumarate <=> Succinate. Quinone + Succinate <=> Hydroquinone + Fumarate (R02164, EC 1.3.5.1). Catalysed by succinate dehydrogenase flavoprotein subunit: SAOV_1145; succinate dehydrogenase iron-sulfur subunit: SAOV_1146; succinate dehydrogenase cytochrome b subunit: SAOV_1144.
(7) Succinate <=> Succinyl-CoA. ATP + Succinate + CoA <=> ADP + Orthophosphate + Succinyl-CoA (R00405, EC 6.2.1.5). Catalysed by succinyl-CoA synthetase alpha subunit: SAOV_1249; succinyl-CoA synthetase beta subunit: SAOV_1248.
(8) Succinyl-CoA <=> 2-Oxoglutarate. 2 Reduced ferredoxin + Succinyl-CoA + CO2 + 2 H+ <=> 2 Oxidized ferredoxin + 2-Oxoglutarate + CoA (R01197, EC 1.2.7.11, 1.2.7.3). Catalysed by 2-oxoglutarate/2-oxoacid ferredoxin oxidoreductase subunit alpha: SAOV_1291; 2-oxoglutarate/2-oxoacid ferredoxin oxidoreductase subunit beta: SAOV_1292.
(9) 2-Oxoglutarate <=> Isocitrate. Isocitrate + NADP+ <=> 2-Oxoglutarate + CO2 + NADPH + H+ (R00267, EC 1.1.1.42). Catalysed by isocitrate dehydrogenase: citC (SAOV_1682).
(10) Isocitrate <=> cis-Aconitate. Isocitrate <=> cis-Aconitate + H2O (R01900, EC 4.2.1.3). Catalysed by aconitate hydratase A / 2-methylisocitrate dehydratase: SAOV_1362.
(11) cis-Aconitate <=> Citrate. Citrate <=> cis-Aconitate + H2O (R01325, EC 4.2.1.3). Catalysed by aconitate hydratase A / 2-methylisocitrate dehydratase: SAOV_1362.
(12) Citrate <=> (3S)-Citryl-CoA. Reaction R01322. No gene is listed for this step.
(13) (3S)-Citryl-CoA <=> Oxaloacetate + Acetyl-CoA. Reaction R00354. No gene is listed for this step.

## Assimilatory nitrate reduction, nitrate => ammonia (module M00531, partly present)
(1) Nitrate <=> Nitrite. Nitrite + Acceptor + H2O <=> Nitrate + Reduced acceptor (R00798, EC 1.7.99.-). Catalysed by nitrate reductase / nitrite oxidoreductase, alpha subunit: SAOV_2442c; nitrate reductase / nitrite oxidoreductase, beta subunit: SAOV_2441c; nitrate reductase gamma subunit: SAOV_2439c.
(2) Nitrite <=> Ammonia. Ammonia + 3 NAD+ + 2 H2O <=> Nitrite + 3 NADH + 3 H+ (R00787, EC 1.7.1.4). Catalysed by nitrite reductase [NAD(P)H] small subunit: SAOV_2445c; nitrite reductase [NAD(P)H] large subunit: SAOV_2446c. Alternatively: Ammonia + 3 NADP+ + 2 H2O <=> Nitrite + 3 NADPH + 3 H+ (R00789, EC 1.7.1.4). Catalysed by nitrite reductase [NAD(P)H] small subunit: SAOV_2445c; nitrite reductase [NAD(P)H] large subunit: SAOV_2446c.

## Further reactions
  Acetyl-CoA <=> Malonyl-CoA. ATP + Acetyl-CoA + HCO3- <=> ADP + Orthophosphate + Malonyl-CoA (R00742, EC 6.4.1.2). Catalysed by acetyl-CoA carboxylase, biotin carboxylase subunit: SAOV_1527, accC_1 (SAOV_1604); acetyl-CoA carboxylase carboxyl transferase subunit alpha: accA (SAOV_1687); acetyl-CoA carboxylase carboxyl transferase subunit beta: accD (SAOV_1688); acetyl-CoA carboxylase biotin carboxyl carrier protein: accB (SAOV_1528), accB_1 (SAOV_1605).
  Propenoyl-CoA <=> Propanoyl-CoA. Propanoyl-CoA + NADP+ <=> Propenoyl-CoA + NADPH + H+ (R00919, EC 1.3.1.-). Catalysed by acrylyl-CoA reductase (NADPH): SAOV_2417.
  (S)-3-Hydroxybutanoyl-CoA <=> Acetoacetyl-CoA. (S)-3-Hydroxybutanoyl-CoA + NAD+ <=> Acetoacetyl-CoA + NADH + H+ (R01975, EC 1.1.1.35). Catalysed by 3-hydroxyacyl-CoA dehydrogenase: SAOV_0169.
  Acetoacetyl-CoA <=> Acetyl-CoA. 2 Acetyl-CoA <=> CoA + Acetoacetyl-CoA (R00238, EC 2.3.1.16, 2.3.1.9). Catalysed by acetyl-CoA C-acetyltransferase: SAOV_0378, SAOV_0610; acetyl-CoA acyltransferase: SAOV_0168.
  Catechol <=> 2-Hydroxymuconate semialdehyde. Catechol + Oxygen <=> 2-Hydroxymuconate semialdehyde (R00816, EC 1.13.11.2). Catalysed by catechol 2,3-dioxygenase: SAOV_1195, SAOV_2566.
  Acetaldehyde <=> Acetyl-CoA. Acetaldehyde + CoA + NAD+ <=> Acetyl-CoA + NADH + H+ (R00228, EC 1.2.1.10). Catalysed by acetaldehyde dehydrogenase / alcohol dehydrogenase: SAOV_0095.
  4-Methylcatechol <=> 2-Hydroxy-5-methyl-cis,cis-muconic semialdehyde. 4-Methylcatechol + Oxygen <=> 2-Hydroxy-5-methyl-cis,cis-muconic semialdehyde (R05295, EC 1.13.11.2). Catalysed by catechol 2,3-dioxygenase: SAOV_1195, SAOV_2566.
  Oxaloacetate + Acetyl-CoA <=> Citrate. Citrate + CoA <=> Acetyl-CoA + H2O + Oxaloacetate (R00351, EC 2.3.3.5). Catalysed by 2-methylcitrate synthase: citZ (SAOV_1683).
  Isocitrate <=> Oxalosuccinate. Isocitrate + NADP+ <=> Oxalosuccinate + NADPH + H+ (R01899, EC 1.1.1.42). Catalysed by isocitrate dehydrogenase: citC.
  Oxalosuccinate <=> 2-Oxoglutarate. Oxalosuccinate <=> 2-Oxoglutarate + CO2 (R00268, EC 1.1.1.42). Catalysed by isocitrate dehydrogenase: citC.
  2-Oxoglutarate <=> L-Glutamate. L-Glutamate + NADP+ + H2O <=> 2-Oxoglutarate + Ammonia + NADPH + H+ (R00248, EC 1.4.1.13). Catalysed by glutamate synthase (NADPH) large chain: SAOV_0489; glutamate synthase (NADPH) small chain: SAOV_0490.
  Glutaryl-CoA <=> Crotonoyl-CoA. Glutaryl-CoA + Electron-transferring flavoprotein <=> Crotonoyl-CoA + Reduced electron-transferring flavoprotein + CO2 (R02488, EC 1.3.8.6). Catalysed by glutaryl-CoA dehydrogenase: SAOV_0170.
  Glycine <=> L-Serine. 5,10-Methylenetetrahydrofolate + Glycine + H2O <=> Tetrahydrofolate + L-Serine (R00945, EC 2.1.2.1). Catalysed by glycine hydroxymethyltransferase: SAOV_2154c.
  Hydroxypyruvate <=> D-Glycerate. D-Glycerate + NAD+ <=> Hydroxypyruvate + NADH + H+ (R01388, EC 1.1.1.26). Catalysed by glyoxylate reductase: SAOV_0876.
  D-Glycerate <=> 2-Phospho-D-glycerate. D-Glycerate + ATP <=> 2-Phospho-D-glycerate + ADP (R08572, EC 2.7.1.165). Catalysed by glycerate 2-kinase: SAOV_0779, SAOV_2482.
  2-Phospho-D-glycerate <=> Phosphoenolpyruvate. 2-Phospho-D-glycerate <=> Phosphoenolpyruvate + H2O (R00658, EC 4.2.1.11). Catalysed by enolase 1/2/3: SAOV_0818.
  3-Oxoadipyl-CoA <=> Succinyl-CoA. Succinyl-CoA + Acetyl-CoA <=> CoA + 3-Oxoadipyl-CoA (R00829, EC 2.3.1.16). Catalysed by acetyl-CoA acyltransferase: SAOV_0168.
  Acetate <=> Acetyl-CoA. ATP + Acetate + CoA <=> AMP + Diphosphate + Acetyl-CoA (R00235, EC 6.2.1.1). Catalysed by acetyl-CoA synthetase: SAOV_1719, SAOV_2653c.
  Formate + Tetrahydrofolate <=> 10-Formyltetrahydrofolate. Tetrahydrofolate + Formate + ATP <=> ADP + Orthophosphate + 10-Formyltetrahydrofolate (R00943, EC 6.3.4.3). Catalysed by formate--tetrahydrofolate ligase: SAOV_1718.
  10-Formyltetrahydrofolate <=> 5,10-Methenyltetrahydrofolate. 5,10-Methenyltetrahydrofolate + H2O <=> 10-Formyltetrahydrofolate + H+ (R01655, EC 3.5.4.9). Catalysed by methylenetetrahydrofolate dehydrogenase (NADP+) / methenyltetrahydrofolate cyclohydrolase: SAOV_1009c.
  5,10-Methenyltetrahydrofolate <=> 5,10-Methylenetetrahydrofolate. 5,10-Methylenetetrahydrofolate + NADP+ <=> 5,10-Methenyltetrahydrofolate + NADPH (R01220, EC 1.5.1.5). Catalysed by methylenetetrahydrofolate dehydrogenase (NADP+) / methenyltetrahydrofolate cyclohydrolase: SAOV_1009c.
  5,10-Methylenetetrahydrofolate <=> 5-Methyltetrahydrofolate. 5-Methyltetrahydrofolate + NAD+ <=> 5,10-Methylenetetrahydrofolate + NADH + H+ (R07168, EC 1.5.1.54). Catalysed by methionine synthase / methylenetetrahydrofolate reductase (NADH): SAOV_0381c.
  L-Aspartate <=> 4-Phospho-L-aspartate. ATP + L-Aspartate <=> ADP + 4-Phospho-L-aspartate (R00480, EC 2.7.2.4). Catalysed by aspartate kinase: SAOV_1340c, lysC (SAOV_1402).
  4-Phospho-L-aspartate <=> L-Aspartate 4-semialdehyde. L-Aspartate 4-semialdehyde + Orthophosphate + NADP+ <=> 4-Phospho-L-aspartate + NADPH + H+ (R02291, EC 1.2.1.11). Catalysed by aspartate-semialdehyde dehydrogenase: asd (SAOV_1403).
  Ascorbate <=> L-Ascorbate 6-phosphate. Protein N(pi)-phospho-L-histidine + Ascorbate <=> Protein histidine + L-Ascorbate 6-phosphate (R07671, EC 2.7.1.194). Catalysed by ascorbate PTS system EIIA or EIIAB component: SAOV_0356c; ascorbate PTS system EIIB component: SAOV_0355c; ascorbate PTS system EIIC component: SAOV_0354c.
  Oxaloacetate <=> Phosphoenolpyruvate. ATP + Oxaloacetate <=> ADP + Phosphoenolpyruvate + CO2 (R00341, EC 4.1.1.49). Catalysed by phosphoenolpyruvate carboxykinase (ATP): SAOV_1772.
  Sulfite <=> Hydrogen sulfide. Hydrogen sulfide + 3 NADP+ + 3 H2O <=> Sulfite + 3 NADPH + 3 H+ (R00858, EC 1.8.1.2). Catalysed by sulfite reductase (NADPH) flavoprotein alpha-component: SAOV_2666c.
  Nitrate <=> Nitrite. Nitrate + Hydroquinone <=> Nitrite + Quinone + H2O (R09497, EC 1.7.5.1). Catalysed by nitrate reductase / nitrite oxidoreductase, alpha subunit: SAOV_2442c; nitrate reductase / nitrite oxidoreductase, beta subunit: SAOV_2441c; nitrate reductase gamma subunit: SAOV_2439c.
  (Z)-But-2-ene-1,2,3-tricarboxylate <=> (2S,3R)-3-Hydroxybutane-1,2,3-tricarboxylate. (2S,3R)-3-Hydroxybutane-1,2,3-tricarboxylate <=> (Z)-But-2-ene-1,2,3-tricarboxylate + H2O (R04425, EC 4.2.1.99). Catalysed by aconitate hydratase A / 2-methylisocitrate dehydratase: SAOV_1362.
  (S)-Malate <=> Oxaloacetate. (S)-Malate + Quinone <=> Oxaloacetate + Hydroquinone (R00361, EC 1.1.5.4). Catalysed by malate dehydrogenase (quinone): SAOV_2412c, SAOV_2651c.
  Nitric oxide <=> Nitrous oxide. 2 Nitric oxide + 2 Ferrocytochrome c + 2 H+ <=> Nitrous oxide + 2 Ferricytochrome c + H2O (R00294, EC 1.7.2.5). Catalysed by nitric oxide reductase subunit B: SAOV_0204.
  Acetaldehyde <=> Acetate. Acetaldehyde + NAD+ + H2O <=> Acetate + NADH + H+ (R00710, EC 1.2.1.3). Catalysed by aldehyde dehydrogenase (NAD+): aldA1 (SAOV_0114), SAOV_2163c.
  Glycolate <=> Glyoxylate. Glycolate + NAD+ <=> Glyoxylate + NADH + H+ (R00717, EC 1.1.1.26). Catalysed by glyoxylate reductase: SAOV_0876.
  Pyruvate <=> Phosphoenolpyruvate. ATP + Pyruvate <=> ADP + Phosphoenolpyruvate (R00200, EC 2.7.1.40). Catalysed by pyruvate kinase: pyk (SAOV_1685).
  Pyruvate <=> Acetyl-CoA. Pyruvate + CoA + NAD+ <=> Acetyl-CoA + CO2 + NADH + H+ (R00209, EC 1.2.1.104). Catalysed by pyruvate dehydrogenase E1 component subunit alpha: SAOV_1037; pyruvate dehydrogenase E1 component subunit beta: SAOV_1038; dihydrolipoyl dehydrogenase: SAOV_1040, lpdA (SAOV_1519); pyruvate dehydrogenase E2 component (dihydrolipoyllysine-residue acetyltransferase): SAOV_1039.
  Pyruvate <=> Acetyl-CoA. Acetyl-CoA + Formate <=> CoA + Pyruvate (R00212, EC 2.3.1.54). Catalysed by formate C-acetyltransferase: pflB (SAOV_0163).
  L-Glutamate <=> L-Glutamine. 2 L-Glutamate + NADP+ <=> L-Glutamine + 2-Oxoglutarate + NADPH + H+ (R00114, EC 1.4.1.13). Catalysed by glutamate synthase (NADPH) large chain: SAOV_0489; glutamate synthase (NADPH) small chain: SAOV_0490.
  L-Glutamate <=> 2-Oxoglutarate. L-Glutamate + NAD+ + H2O <=> 2-Oxoglutarate + Ammonia + NADH + H+ (R00243, EC 1.4.1.2). Catalysed by glutamate dehydrogenase: SAOV_0904.
  2-Oxoglutarate <=> Succinyl-CoA. 2-Oxoglutarate + CoA + NAD+ <=> Succinyl-CoA + CO2 + NADH + H+ (R08549, EC 1.2.1.105). Catalysed by 2-oxoglutarate dehydrogenase E1 component: SAOV_1423c; dihydrolipoyl dehydrogenase: SAOV_1040, lpdA; 2-oxoglutarate dehydrogenase E2 component (dihydrolipoamide succinyltransferase): SAOV_1422c.
  4-Aminobutanoate <=> Succinate semialdehyde. 4-Aminobutanoate + 2-Oxoglutarate <=> Succinate semialdehyde + L-Glutamate (R01648, EC 2.6.1.19). Catalysed by 4-aminobutyrate aminotransferase: SAOV_2648c.
  L-Glutamyl-tRNA(Glu) <=> (S)-4-Amino-5-oxopentanoate. L-Glutamyl-tRNA(Glu) + NADPH + H+ <=> (S)-4-Amino-5-oxopentanoate + tRNA(Glu) + NADP+ (R04109, EC 1.2.1.70). Catalysed by glutamyl-tRNA reductase: hemA (SAOV_1661).
  (S)-4-Amino-5-oxopentanoate <=> 5-Aminolevulinate. 5-Aminolevulinate <=> (S)-4-Amino-5-oxopentanoate (R02272, EC 5.4.3.8). Catalysed by glutamate-1-semialdehyde 2,1-aminomutase: SAOV_1656, SAOV_1891.
  5-Aminolevulinate <=> Porphobilinogen. 2 5-Aminolevulinate <=> Porphobilinogen + 2 H2O (R00036, EC 4.2.1.24). Catalysed by porphobilinogen synthase: hemB (SAOV_1657).
  Porphobilinogen <=> Hydroxymethylbilane. 4 Porphobilinogen + H2O <=> Hydroxymethylbilane + 4 Ammonia (R00084, EC 2.5.1.61). Catalysed by hydroxymethylbilane synthase: hemC (SAOV_1659).
  Hydroxymethylbilane <=> Uroporphyrinogen III. Hydroxymethylbilane <=> Uroporphyrinogen III + H2O (R03165, EC 4.2.1.75). Catalysed by uroporphyrinogen-III synthase: hemD (SAOV_1658).
  Uroporphyrinogen III <=> Precorrin 2. 2 S-Adenosyl-L-methionine + Uroporphyrinogen III <=> 2 S-Adenosyl-L-homocysteine + Precorrin 2 (R03194, EC 2.1.1.107). Catalysed by uroporphyrin-III C-methyltransferase: SAOV_2444c.
  3-Phospho-D-glycerate <=> 3-Phosphonooxypyruvate. 3-Phospho-D-glycerate + NAD+ <=> 3-Phosphonooxypyruvate + NADH + H+ (R01513, EC 1.1.1.95). Catalysed by D-3-phosphoglycerate dehydrogenase / 2-oxoglutarate reductase: SAOV_1710.
  D-Ribose 5-phosphate <=> 5-Phospho-alpha-D-ribose 1-diphosphate. ATP + D-Ribose 5-phosphate <=> AMP + 5-Phospho-alpha-D-ribose 1-diphosphate (R01049, EC 2.7.6.1). Catalysed by ribose-phosphate pyrophosphokinase: SAOV_0522.
  D-Lysine <=> 6-Amino-2-oxohexanoate. D-Lysine + 2-Oxo acid <=> 6-Amino-2-oxohexanoate + D-Amino acid (R02851, EC 2.6.1.21). Catalysed by D-alanine transaminase: SAOV_1736.
  L-Serine <=> O-Acetyl-L-serine. L-Serine + Acetyl-CoA <=> O-Acetyl-L-serine + CoA (R00586, EC 2.3.1.30). Catalysed by serine O-acetyltransferase: SAOV_0564.
  Hydrogen sulfide + O-Acetyl-L-serine <=> Acetate + L-Cysteine. O-Acetyl-L-serine + Hydrogen sulfide <=> L-Cysteine + Acetate (R00897, EC 2.5.1.47). Catalysed by cysteine synthase: cysK (SAOV_0535).
  L-Serine <=> 5,10-Methylenetetrahydromethanopterin. L-Serine + 5,6,7,8-Tetrahydromethanopterin <=> 5,10-Methylenetetrahydromethanopterin + Glycine + H2O (R09099, EC 2.1.2.1). Catalysed by glycine hydroxymethyltransferase: SAOV_2154c.
  2-Phospho-D-glycerate <=> 3-Phospho-D-glycerate (R01518, EC 5.4.2.11, 5.4.2.12). Catalysed by 2,3-bisphosphoglycerate-dependent phosphoglycerate mutase: SAOV_0399, SAOV_2463c; 2,3-bisphosphoglycerate-independent phosphoglycerate mutase: SAOV_0817.
  alpha-D-Glucose 6-phosphate <=> beta-D-Fructose 6-phosphate (R02740, EC 5.3.1.9). Catalysed by glucose-6-phosphate isomerase: SAOV_0908.
  Formate <=> CO2. Formate + NAD+ <=> H+ + CO2 + NADH (R00519, EC 1.17.1.9). Catalysed by formate dehydrogenase major subunit: SAOV_2349c.
  2,3-Dihydroxytoluene <=> 2-Hydroxy-6-keto-2,4-heptadienoate. 2,3-Dihydroxytoluene + Oxygen <=> 2-Hydroxy-6-keto-2,4-heptadienoate (R04089, EC 1.13.11.2). Catalysed by catechol 2,3-dioxygenase: SAOV_1195, SAOV_2566.
  D-Gluconic acid <=> 6-Phospho-D-gluconate. ATP + D-Gluconic acid <=> ADP + 6-Phospho-D-gluconate (R01737, EC 2.7.1.12). Catalysed by gluconokinase: SAOV_2547c.
  L-Aspartate 4-semialdehyde <=> (2S,4S)-4-Hydroxy-2,3,4,5-tetrahydrodipicolinate. L-Aspartate 4-semialdehyde + Pyruvate <=> (2S,4S)-4-Hydroxy-2,3,4,5-tetrahydrodipicolinate + H2O (R10147, EC 4.3.3.7). Catalysed by 4-hydroxy-tetrahydrodipicolinate synthase: dapA (SAOV_1404).
  3-Hydroxypimeloyl-CoA <=> 3-Oxopimeloyl-CoA. 3-Hydroxypimeloyl-CoA + NAD+ <=> 3-Oxopimeloyl-CoA + NADH + H+ (R05305, EC 1.1.1.35). Catalysed by 3-hydroxyacyl-CoA dehydrogenase: SAOV_0169.
  3-Oxopimeloyl-CoA <=> Glutaryl-CoA. 3-Oxopimeloyl-CoA + CoA <=> Glutaryl-CoA + Acetyl-CoA (R05586, EC 2.3.1.16). Catalysed by acetyl-CoA acyltransferase: SAOV_0168.
  Urea <=> HCO3- + Ammonia. Urea + 2 H2O <=> HCO3- + 2 Ammonia (R13420, EC 3.5.1.5). Catalysed by urease subunit alpha: SAOV_2329; urease subunit beta: SAOV_2328; urease subunit gamma: SAOV_2327.
  Ammonia <=> L-Glutamine. ATP + L-Glutamate + Ammonia <=> ADP + Orthophosphate + L-Glutamine (R00253, EC 6.3.1.2). Catalysed by glutamine synthetase: glnA (SAOV_1310).
  3'-Phosphoadenylyl sulfate <=> Adenylyl sulfate. 3'-Phosphoadenylyl sulfate + H2O <=> Adenylyl sulfate + Orthophosphate (R00508, EC 3.1.3.7). Catalysed by bifunctional oligoribonuclease and PAP phosphatase NrnA: SAOV_1691.
  O-Succinyl-L-homoserine + Hydrogen sulfide <=> L-Homocysteine + Succinate (R01288, EC 2.5.1.48). Catalysed by cystathionine gamma-synthase: SAOV_0383c.
  Hydrogen sulfide <=> Polysulfide. n Hydrogen sulfide + n Quinone <=> Polysulfide + n Hydroquinone (R10152, EC 1.8.5.4). Catalysed by sulfide:quinone oxidoreductase: SAOV_0040.
  Carbamoyl phosphate <=> Ammonia + CO2. ATP + Ammonia + HCO3- <=> ADP + Carbamoyl phosphate + H2O (R00150, EC 2.7.2.2). Catalysed by carbamate kinase: SAOV_1168, SAOV_2681c.
  D-Glucose 1-phosphate <=> UDP-glucose. UTP + D-Glucose 1-phosphate <=> Diphosphate + UDP-glucose (R00289, EC 2.7.7.9). Catalysed by UTP--glucose-1-phosphate uridylyltransferase: SAOV_2541c.
  (R)-Lactate <=> Pyruvate. (R)-Lactate + NAD+ <=> Pyruvate + NADH + H+ (R00704, EC 1.1.1.28). Catalysed by D-lactate dehydrogenase: SAOV_2568, SAOV_2604c.
  Ethanol <=> Acetaldehyde. Ethanol + NAD+ <=> Acetaldehyde + NADH + H+ (R00754, EC 1.1.1.1). Catalysed by acetaldehyde dehydrogenase / alcohol dehydrogenase: SAOV_0095; alcohol dehydrogenase, propanol-preferring: SAOV_0640.
  D-Fructose 1-phosphate <=> Glycerone phosphate. D-Fructose 1-phosphate <=> Glycerone phosphate + D-Glyceraldehyde (R02568, EC 4.1.2.13). Catalysed by fructose-bisphosphate aldolase, class I: SAOV_2650; fructose-bisphosphate aldolase, class II: SAOV_2166c.
  alpha-D-Glucose <=> beta-D-Glucose (R01602, EC 5.1.3.3). Catalysed by aldose 1-epimerase: SAOV_2379c.
  beta-D-Glucose <=> beta-D-Glucose 6-phosphate. ATP + beta-D-Glucose <=> ADP + beta-D-Glucose 6-phosphate (R01600, EC 2.7.1.2). Catalysed by glucokinase: SAOV_1547.
  alpha-D-Glucose <=> alpha-D-Glucose 6-phosphate. ATP + alpha-D-Glucose <=> ADP + alpha-D-Glucose 6-phosphate (R01786, EC 2.7.1.2). Catalysed by glucokinase: SAOV_1547.
  D-Glucose 1-phosphate <=> alpha-D-Glucose 6-phosphate (R00959, EC 5.4.2.2). Catalysed by phosphoglucomutase: SAOV_2537.
  Butanal <=> Butanoyl-CoA. Butanal + CoA + NAD+ <=> Butanoyl-CoA + NADH + H+ (R01172, EC 1.2.1.10). Catalysed by acetaldehyde dehydrogenase / alcohol dehydrogenase: SAOV_0095.
  Benzoyl phosphate <=> Benzoate. Benzoyl phosphate + H2O <=> Benzoate + Orthophosphate (R01421, EC 3.6.1.7). Catalysed by acylphosphatase: SAOV_1414.
  L-Homoserine <=> O-Phospho-L-homoserine. ATP + L-Homoserine <=> ADP + O-Phospho-L-homoserine (R01771, EC 2.7.1.39). Catalysed by homoserine kinase: thrB (SAOV_1343).
  O-Phospho-L-homoserine <=> L-Threonine. O-Phospho-L-homoserine + H2O <=> L-Threonine + Orthophosphate (R01466, EC 4.2.3.1). Catalysed by threonine synthase: thrC (SAOV_1342).
  L-Threonine <=> Glycine. L-Threonine <=> Glycine + Acetaldehyde (R00751, EC 4.1.2.48). Catalysed by threonine aldolase: SAOV_1329c.
  L-Homoserine <=> L-Aspartate 4-semialdehyde. L-Homoserine + NAD+ <=> L-Aspartate 4-semialdehyde + NADH + H+ (R01773, EC 1.1.1.3). Catalysed by homoserine dehydrogenase: SAOV_1341.
  L-Homoserine <=> L-Aspartate 4-semialdehyde. L-Homoserine + NADP+ <=> L-Aspartate 4-semialdehyde + NADPH + H+ (R01775, EC 1.1.1.3). Catalysed by homoserine dehydrogenase: SAOV_1341.
  L-Homoserine <=> O-Succinyl-L-homoserine. Succinyl-CoA + L-Homoserine <=> CoA + O-Succinyl-L-homoserine (R01777, EC 2.3.1.46). Catalysed by homoserine O-acetyltransferase/O-succinyltransferase: SAOV_0012.
  (S)-Lactate <=> Pyruvate. (S)-Lactate + NAD+ <=> Pyruvate + NADH + H+ (R00703, EC 1.1.1.27). Catalysed by L-lactate dehydrogenase: ldh1 (SAOV_0178), SAOV_2646c.
  (S)-Lactate <=> (S)-Malate. (S)-Malate <=> (S)-Lactate + CO2 (R11074, EC 4.1.1.101). Catalysed by malolactic enzyme: SAOV_0808.
  N-Succinyl-LL-2,6-diaminoheptanedioate <=> LL-2,6-Diaminoheptanedioate. N-Succinyl-LL-2,6-diaminoheptanedioate + H2O <=> Succinate + LL-2,6-Diaminoheptanedioate (R02734, EC 3.5.1.18). Catalysed by succinyl-diaminopimelate desuccinylase: SAOV_1737, SAOV_2043.
  meso-2,6-Diaminoheptanedioate <=> L-Lysine. meso-2,6-Diaminoheptanedioate <=> L-Lysine + CO2 (R00451, EC 4.1.1.20). Catalysed by diaminopimelate decarboxylase: lysA (SAOV_1409).
  D-Fructose <=> D-Fructose 1-phosphate. Protein N(pi)-phospho-L-histidine + D-Fructose <=> Protein histidine + D-Fructose 1-phosphate (R03232, EC 2.7.1.202). Catalysed by fructose PTS system EIIBC or EIIC component: SAOV_0734.
  7-Methyl-3-oxo-6-octenoyl-CoA <=> 5-Methylhex-4-enoyl-CoA + Acetyl-CoA. 7-Methyl-3-oxo-6-octenoyl-CoA + CoA <=> 5-Methylhex-4-enoyl-CoA + Acetyl-CoA (R08091, EC 2.3.1.16). Catalysed by acetyl-CoA acyltransferase: SAOV_0168.
  5-Methyl-3-oxo-4-hexenoyl-CoA <=> 3-Methylcrotonyl-CoA. 5-Methyl-3-oxo-4-hexenoyl-CoA + CoA <=> 3-Methylcrotonyl-CoA + Acetyl-CoA (R08095, EC 2.3.1.16). Catalysed by acetyl-CoA acyltransferase: SAOV_0168.
  2,3,4,5-Tetrahydrodipicolinate <=> (2S,4S)-4-Hydroxy-2,3,4,5-tetrahydrodipicolinate. 2,3,4,5-Tetrahydrodipicolinate + NAD+ + H2O <=> (2S,4S)-4-Hydroxy-2,3,4,5-tetrahydrodipicolinate + NADH + H+ (R04198, EC 1.17.1.8). Catalysed by 4-hydroxy-tetrahydrodipicolinate reductase: dapB (SAOV_1405).
  2,3,4,5-Tetrahydrodipicolinate <=> (2S,4S)-4-Hydroxy-2,3,4,5-tetrahydrodipicolinate. 2,3,4,5-Tetrahydrodipicolinate + NADP+ + H2O <=> (2S,4S)-4-Hydroxy-2,3,4,5-tetrahydrodipicolinate + NADPH + H+ (R04199, EC 1.17.1.8). Catalysed by 4-hydroxy-tetrahydrodipicolinate reductase: dapB.
  3-Sulfocatechol <=> 2-Hydroxymuconate. 3-Sulfocatechol + Oxygen + H2O <=> 2-Hydroxymuconate + Sulfite (R07795, EC 1.13.11.2). Catalysed by catechol 2,3-dioxygenase: SAOV_1195, SAOV_2566.
  Chloroacetaldehyde <=> Chloroacetic acid. Chloroacetaldehyde + NAD+ + H2O <=> Chloroacetic acid + NADH + H+ (R05286, EC 1.2.1.3). Catalysed by aldehyde dehydrogenase (NAD+): aldA1, SAOV_2163c.
  trans-3-Chloro-2-propene-1-ol <=> trans-3-Chloroallyl aldehyde. trans-3-Chloro-2-propene-1-ol + NAD+ <=> trans-3-Chloroallyl aldehyde + NADH + H+ (R05233, EC 1.1.1.1). Catalysed by acetaldehyde dehydrogenase / alcohol dehydrogenase: SAOV_0095; alcohol dehydrogenase, propanol-preferring: SAOV_0640.
  trans-3-Chloroallyl aldehyde <=> trans-3-Chloroacrylic acid. trans-3-Chloroallyl aldehyde + H2O <=> trans-3-Chloroacrylic acid + 2 H+ (R05237, EC 1.2.1.3). Catalysed by aldehyde dehydrogenase (NAD+): aldA1, SAOV_2163c.
  cis-3-Chloro-2-propene-1-ol <=> cis-3-Chloroallyl aldehyde. cis-3-Chloro-2-propene-1-ol + NAD+ <=> cis-3-Chloroallyl aldehyde + NADH + H+ (R05234, EC 1.1.1.1). Catalysed by acetaldehyde dehydrogenase / alcohol dehydrogenase: SAOV_0095; alcohol dehydrogenase, propanol-preferring: SAOV_0640.
  cis-3-Chloroallyl aldehyde <=> cis-3-Chloroacrylic acid. cis-3-Chloroallyl aldehyde + H2O <=> cis-3-Chloroacrylic acid + 2 H+ (R05238, EC 1.2.1.3). Catalysed by aldehyde dehydrogenase (NAD+): aldA1, SAOV_2163c.
  3-Vinylcatechol <=> 2-Hydroxy-6-oxoocta-2,4,7-trienoate. 3-Vinylcatechol + Oxygen <=> 2-Hydroxy-6-oxoocta-2,4,7-trienoate (R05404, EC 1.13.11.2). Catalysed by catechol 2,3-dioxygenase: SAOV_1195, SAOV_2566.
  Benzoylacetyl-CoA <=> Benzoyl-CoA. Benzoylacetyl-CoA + CoA <=> Benzoyl-CoA + Acetyl-CoA (R05506, EC 2.3.1.16). Catalysed by acetyl-CoA acyltransferase: SAOV_0168.
  4-Chlorocatechol <=> 5-Chloro-2-hydroxymuconic semialdehyde. 4-Chlorocatechol + Oxygen <=> 5-Chloro-2-hydroxymuconic semialdehyde (R05406, EC 1.13.11.2). Catalysed by catechol 2,3-dioxygenase: SAOV_1195, SAOV_2566.
  Lactoyl-CoA <=> (S)-Lactate. Lactoyl-CoA + Acetate <=> (S)-Lactate + Acetyl-CoA (R05508, EC 2.8.3.1). Catalysed by propionate CoA-transferase: SAOV_0172.
  1-Hydroxymethylnaphthalene <=> 1-Naphthaldehyde. 1-Hydroxymethylnaphthalene + NAD+ <=> 1-Naphthaldehyde + NADH + H+ (R06917, EC 1.1.1.1). Catalysed by acetaldehyde dehydrogenase / alcohol dehydrogenase: SAOV_0095; alcohol dehydrogenase, propanol-preferring: SAOV_0640.
  (2-Naphthyl)methanol <=> 2-Naphthaldehyde. (2-Naphthyl)methanol + NAD+ <=> 2-Naphthaldehyde + NADH + H+ (R06927, EC 1.1.1.1). Catalysed by acetaldehyde dehydrogenase / alcohol dehydrogenase: SAOV_0095; alcohol dehydrogenase, propanol-preferring: SAOV_0640.
  (R)-Lactate <=> Methylglyoxal. (R)-Lactate <=> Methylglyoxal + H2O (R09796, EC 4.2.1.130). Catalysed by D-lactate dehydratase / protein deglycase: SAOV_0586.
  Methanesulfonic acid <=> Sulfite. Methanesulfonic acid + Reduced FMN + Oxygen <=> FMN + Sulfite + H2O + Formaldehyde (R10206, EC 1.14.14.34, 1.14.14.5). Catalysed by FMN reductase: SAOV_0364.
  3,24-Dioxocholest-4-en-26-oyl-CoA <=> 3-Oxochol-4-en-24-oyl-CoA. 3,24-Dioxocholest-4-en-26-oyl-CoA + CoA <=> 3-Oxochol-4-en-24-oyl-CoA + Propanoyl-CoA (R13467, EC 2.3.1.16). Catalysed by acetyl-CoA acyltransferase: SAOV_0168.
  3,22-Dioxochol-4-en-24-oyl-CoA <=> 3-Oxopregnene-20-carboxyl-CoA. 3,22-Dioxochol-4-en-24-oyl-CoA + CoA <=> 3-Oxopregnene-20-carboxyl-CoA + Acetyl-CoA (R13471, EC 2.3.1.16). Catalysed by acetyl-CoA acyltransferase: SAOV_0168.
  3-[(3aS,4S,5R,7aS)-5-Hydroxy-7a-methyl-1-oxooctahydro-1H-inden-4-yl]-3-oxopropanoyl-CoA <=> (3aS,4S,5R,7aS)-5-Hydroxy-7a-methyl-1-oxooctahydro-1H-indene-4-carboxyl-CoA + Acetyl-CoA. 3-[(3aS,4S,5R,7aS)-5-Hydroxy-7a-methyl-1-oxooctahydro-1H-inden-4-yl]-3-oxopropanoyl-CoA + CoA <=> (3aS,4S,5R,7aS)-5-Hydroxy-7a-methyl-1-oxooctahydro-1H-indene-4-carboxyl-CoA + Acetyl-CoA (R13479, EC 2.3.1.16). Catalysed by acetyl-CoA acyltransferase: SAOV_0168.
  9-Carboxy-6-methyl-3,7-dioxononanoyl-CoA <=> 7-Carboxy-4-methyl-5-oxoheptanoyl-CoA. 9-Carboxy-6-methyl-3,7-dioxononanoyl-CoA + CoA <=> 7-Carboxy-4-methyl-5-oxoheptanoyl-CoA + Acetyl-CoA (R13483, EC 2.3.1.16). Catalysed by acetyl-CoA acyltransferase: SAOV_0168.

## Modules complete in this genome
  Formaldehyde assimilation, ribulose monophosphate pathway (M00345)
  Pentose phosphate pathway (Pentose phosphate cycle) (M00004)
  Pentose phosphate pathway, oxidative phase, glucose-6P => ribulose-5P (M00006)
  Pentose phosphate pathway, non-oxidative phase, fructose-6P => ribose-5P (M00007)
  Phosphate acetyltransferase-acetate kinase pathway, acetyl-CoA => acetate (M00579)
  Pentose phosphate pathway, archaea, fructose-6P => ribose-5P (M00580)

## Related pathways
  Glycolysis / Gluconeogenesis; Citrate cycle (TCA cycle); Pentose phosphate pathway; Fructose and mannose metabolism; Ascorbate and aldarate metabolism; Purine metabolism; Glycine, serine and threonine metabolism; Lysine biosynthesis; Lysine degradation; Tyrosine metabolism; Phenylalanine metabolism; Benzoate degradation; Inositol phosphate metabolism; Pyruvate metabolism; Xylene degradation; Chloroalkane and chloroalkene degradation; Naphthalene degradation; Glyoxylate and dicarboxylate metabolism; Styrene degradation; Methane metabolism; Vitamin B6 metabolism; Nicotinate and nicotinamide metabolism; Pinene, camphor and geraniol degradation; Nitrogen metabolism; Sulfur metabolism
